One subsystem of AGORA2 Comamonas terrigena NBRC 13299, a genome-scale metabolic model of Comamonas terrigena NBRC 13299, version 2.01: 18 reactions and 11 genes.

1. 1-deoxy-D-xylulose 5-phosphate synthase, EC 4.1.3.37
   Glyceraldehyde 3-phosphate + H+ + Pyruvate -> CO2 + 1-deoxy-D-xylulose 5-phosphate  (cytosol)
   Genes: CT3_RS14050

2. 1-deoxy-D-xylulose reductoisomerase, reversible, EC 1.1.1.267
   1-deoxy-D-xylulose 5-phosphate + H+ + NADPH <-> 2-C-methyl-D-erythritol 4-phosphate + NADP+  (cytosol)
   Genes: CT3_RS08600

3. 2-C-methyl-D-erythritol 4-phosphate cytidylyltransferase, EC 2.7.7.60
   2-C-methyl-D-erythritol 4-phosphate + CTP + H+ -> 4-(cytidine 5-diphospho)-2-C-methyl-D-erythritol + Diphosphate  (cytosol)
   Genes: CT3_RS03930

4. 4-(cytidine 5-diphospho)-2-C-methyl-D-erythritol kinase, EC 2.7.1.148
   4-(cytidine 5-diphospho)-2-C-methyl-D-erythritol + ATP -> 2-phospho-4-(cytidine 5-diphospho)-2-C-methyl-D-erythritol + ADP + H+  (cytosol)
   Genes: thrC

5. 2-C-methyl-D-erythritol 2,4-cyclodiphosphate synthase, EC 4.6.1.12
   2-phospho-4-(cytidine 5-diphospho)-2-C-methyl-D-erythritol -> 2-C-methyl-D-erythritol 2,4-cyclodiphosphate + CMP  (cytosol)
   Genes: CT3_RS03925

6. 2C-methyl-D-erythritol 2,4 cyclodiphosphate dehydratase, EC 1.17.7.1
   2-C-methyl-D-erythritol 2,4-cyclodiphosphate + NADH -> 1-hydroxy-2-methyl-2-(E)-butenyl 4-diphosphate + H2O + NAD+  (cytosol)
   Genes: CT3_RS04755

7. 1-hydroxy-2-methyl-2-(E)-butenyl 4-diphosphate reductase (dmpp), EC 1.17.1.2
   1-hydroxy-2-methyl-2-(E)-butenyl 4-diphosphate + H+ + NADH -> Dimethylallyl diphosphate + H2O + NAD+  (cytosol)
   Genes: CT3_RS14345

8. 4-hydroxy-3-methylbut-2-enyl diphosphate reductase (NADP), reversible, EC 1.17.1.2
   1-hydroxy-2-methyl-2-(E)-butenyl 4-diphosphate + H+ + NADPH <-> Dimethylallyl diphosphate + H2O + NADP+  (cytosol)
   Genes: CT3_RS14345

9. 1-hydroxy-2-methyl-2-(E)-butenyl 4-diphosphate reductase (ipdp), EC 1.17.1.2
   1-hydroxy-2-methyl-2-(E)-butenyl 4-diphosphate + H+ + NADH -> H2O + Isopentenyl diphosphate + NAD+  (cytosol)
   Genes: CT3_RS14345

10. geranylgeranyltranstransferase, EC 2.5.1.81
   2-trans,6-trans,10-trans-geranylgeranyl diphosphate(3-) + Isopentenyl diphosphate -> all-trans-Pentaprenyl diphosphate + Diphosphate  (cytosol)
   Genes: dsdA

11. trans-pentaprenyltranstransferase, EC 2.5.1.90
   Isopentenyl diphosphate + all-trans-Pentaprenyl diphosphate -> all-trans-Hexaprenyl diphosphate + Diphosphate  (cytosol)
   Genes: dsdA

12. trans-hexaprenyltranstransferase, EC 2.5.1.30
   all-trans-Hexaprenyl diphosphate + Isopentenyl diphosphate -> all-trans-Heptaprenyl diphosphate + Diphosphate  (cytosol)
   Genes: dsdA

13. all-trans-Heptaprenyltransferase, EC 2.5.1.90
   all-trans-Heptaprenyl diphosphate + Isopentenyl diphosphate -> all-trans-Octaprenyl diphosphate + Diphosphate  (cytosol)
   Genes: dsdA

14. isopentenyl-diphosphateNAD(P)+ oxidoreductase, EC 1.17.1.2
   1-hydroxy-2-methyl-2-(E)-butenyl 4-diphosphate + H+ + NADPH -> H2O + Isopentenyl diphosphate + NADP+  (cytosol)
   Genes: CT3_RS14345

15. geranylgeranyltransferase, EC 2.5.1.32
   2 2-trans,6-trans,10-trans-geranylgeranyl diphosphate(3-) <-> Prephytoene diphosphate + Diphosphate  (cytosol)
   Genes: CT3_RS04325 or CT3_RS04305

16. geranylgeranyltransferase, EC 2.5.1.32
   Prephytoene diphosphate <-> Phytoene + Diphosphate  (cytosol)
   Genes: CT3_RS04305 or CT3_RS04325

17. geranylgeranyltransferase, EC 2.5.1.32
   Prephytoene diphosphate <-> 15-cis-Phytoene + Diphosphate  (cytosol)
   Genes: CT3_RS04325 or CT3_RS04305

18. solanesyl-diphosphate:4-hydroxybenzoate nonaprenyltransferase
   4-hydroxybenzoate + all-trans-Nonaprenyl diphosphate; solanesyl diphosphate <-> Nonaprenyl-4-hydroxybenzoate + Diphosphate  (cytosol)
   Genes: fabA

Genes: thrC, CT3_RS14345, CT3_RS08600, CT3_RS14050, CT3_RS04325, CT3_RS04305, dsdA, CT3_RS04755, CT3_RS03925, CT3_RS03930, fabA

Subsystem: Terpenoid backbone biosynthesis